One subsystem of Path2Models BMID000000140468, a genome-scale metabolic model of Shigella sonnei (strain Ss046): 42 reactions and 86 genes.
The model assigns no subsystems; reactions are grouped by the KEGG pathway of their KEGG reaction, so a group may be only a fragment of its pathway. Arrows are two-way because the pipeline did not curate directions.

- CoA + acetoacetyl-CoA(4-) ⇌ 2 acetyl-CoA(4-) in the intracellular. Acetyl-CoA:acetyl-CoA C-acetyltransferase (EC 2.3.1.16, 2.3.1.9), encoded by SSON_2283 or SSON_3004.
- dihydrolipoylprotein + acetyl-CoA(4-) ⇌ CoA + [Dihydrolipoyllysine-residue acetyltransferase] S-acetyldihydrolipoyllysine in the intracellular. acetyl-CoA:enzyme N6-(dihydrolipoyl)lysine S-acetyltransferase (EC 2.3.1.12), encoded by SSON_0123 or SSON_0122 or SSON_0124.
- H(+) + [Dihydrolipoyllysine-residue acetyltransferase] S-acetyldihydrolipoyllysine + Thiamine diphosphate ⇌ 2-Hydroxyethyl-ThPP + Enzyme N6-(lipoyl)lysine in the intracellular. R03270 (EC 1.2.4.1), encoded by SSON_0122 or SSON_0123 or SSON_0124.
- H(+) + H(+) + pyruvate + Thiamine diphosphate ⇌ CO(2) + 2-Hydroxyethyl-ThPP in the intracellular. pyruvate:thiamin diphosphate acetaldehydetransferase (decarboxylating) (EC 1.2.4.1, 2.2.1.6, 4.1.1.1), encoded by SSON_0122 or SSON_0084 or SSON_0085 or SSON_3624 or SSON_3625 or SSON_3939 or SSON_3940 or SSON_0123 or SSON_0124 or MetaCyc_GJJF_121_MONOMER or MetaCyc_GJJF_854_MONOMER.
- CO(2) + ADP + phosphoenolpyruvate ⇌ ATP + oxaloacetate in the intracellular. ATP:oxaloacetate carboxy-lyase (transphosphorylating;phosphoenolpyruvate-forming) (EC 4.1.1.49), encoded by SSON_3534 or SSON_4129 or MetaCyc_GJJF_3529_MONOMER.
- H(+) + NADH(2-) + oxaloacetate ⇌ NAD(+) + (S)-malate in the intracellular. (S)-malate:NAD+ oxidoreductase (EC 1.1.1.299, 1.1.1.37, 1.1.1.38), encoded by SSON_3378 or MetaCyc_GJJF_3373_MONOMER.
- H2O + fumarate(2-) ⇌ (S)-malate in the intracellular. (S)-malate hydro-lyase (fumarate-forming) (EC 4.2.1.2), encoded by SSON_1548 or SSON_1549 or SSON_4299 or MetaCyc_GJJF_1544_MONOMER or MetaCyc_GJJF_4294_MONOMER or MetaCyc_GJJF_1545_MONOMER.
- NAD(+) + (S)-malate ⇌ NADH(2-) + CO(2) + pyruvate in the intracellular. (S)-malate:NAD+ oxidoreductase (decarboxylating) (EC 1.1.1.38, 1.1.1.39, 1.1.1.40, 4.1.1.3), encoded by SSON_1645 or SSON_2543 or MetaCyc_GJJF_1641_MONOMER.
- H(+) + oxaloacetate + phosphate ⇌ CO(2) + H2O + phosphoenolpyruvate in the intracellular. phosphate:oxaloacetate carboxy-lyase (adding phosphate;phosphoenolpyruvate-forming) (EC 4.1.1.31), encoded by SSON_4129 or SSON_3534.
- CO(2) + pyruvate + NADPH ⇌ NADP(+) + (S)-malate in the intracellular. (S)-Malate:NADP+ oxidoreductase(oxaloacetate-decarboxylating) (EC 1.1.1.38, 1.1.1.39, 1.1.1.40, 4.1.1.3), encoded by SSON_2543 or MetaCyc_GJJF_1641_MONOMER or MetaCyc_GJJF_2538_MONOMER.
- H(+) + FAD + (S)-malate ⇌ H(+) + FADH2 + oxaloacetate in the intracellular. (S)-Malate:(acceptor) oxidoreductase (EC 1.1.5.4, 1.1.99.16), encoded by SSON_2268.
- pyruvate + (S)-malate ⇌ (S)-lactate + oxaloacetate in the intracellular. (S)-Lactate:oxaloacetate oxidoreductase (EC 1.1.99.7), encoded by SSON_3800.
- 2 H(+) + pyruvate + 2 ferrocytochrome c ⇌ (S)-lactate + 2 ferricytochrome c in the intracellular. (S)-Lactate:ferricytochrome-c 2-oxidoreductase (EC 1.1.2.3), encoded by SSON_3800.
- H(+) + NADH(2-) + pyruvate ⇌ (S)-lactate + NAD(+) in the intracellular. (S)-Lactate:NAD+ oxidoreductase (EC 1.1.1.27), encoded by SSON_3800 or MetaCyc_GJJF_3373_MONOMER.
- H2O + (S)-lactaldehyde + NAD(+) ⇌ 2 H(+) + NADH(2-) + (S)-lactate in the intracellular. (S)-lactaldehyde:NAD+ oxidoreductase (EC 1.2.1.-, 1.2.1.21, 1.2.1.22), encoded by MetaCyc_GJJF_2800_MONOMER.
- H(+) + NADH(2-) + Enzyme N6-(lipoyl)lysine ⇌ dihydrolipoylprotein + NAD(+) in the intracellular. enzyme N6-(dihydrolipoyl)lysine:NAD+ oxidoreductase (EC 1.8.1.4), encoded by SSON_0124 or SSON_0677 or SSON_0678 or SSON_0122 or SSON_0123.
- H(+) + NADH(2-) + acetyl-CoA(4-) ⇌ CoA + acetaldehyde + NAD(+) in the intracellular. acetaldehyde:NAD+ oxidoreductase (CoA-acetylating) (EC 1.2.1.10), encoded by SSON_0330 or SSON_1939 or SSON_2535 or MetaCyc_GJJF_1836_MONOMER or MetaCyc_GJJF_329_MONOMER.
- H2O + acetaldehyde + NAD(+) ⇌ 2 H(+) + NADH(2-) + acetate in the intracellular. Acetaldehyde:NAD+ oxidoreductase (EC 1.17.1.4, 1.2.1.18, 1.2.1.19, 1.2.1.21, 1.2.1.22, 1.2.1.24, 1.2.1.28, 1.2.1.3, 1.2.1.31, 1.2.1.32, 1.2.1.36, 1.2.1.39, 1.2.1.41, 1.2.1.46, 1.2.1.47, 1.2.1.48, 1.2.1.5, 1.2.1.69, 1.2.1.8, 1.5.1.12), encoded by MetaCyc_GJJF_1836_MONOMER.
- acetyl phosphate(2-) + ADP ⇌ acetate + ATP in the intracellular. ATP:acetate phosphotransferase (EC 2.7.2.1, 2.7.2.15), encoded by SSON_2353 or MetaCyc_GJJF_2349_MONOMER.
- H2O + pyruvate + Ubiquinone ⇌ CO(2) + acetate + Ubiquinol in the intracellular. pyruvate:ubiquinone oxidoreductase (EC 1.2.5.1), encoded by SSON_0857.
- H(+) + acetate + ATP ⇌ diphosphate(3-) + acetyl AMP in the intracellular. ATP:acetate adenylyltransferase (EC 6.2.1.1), encoded by SSON_4250.
- H(+) + AMP + acetyl-CoA(4-) ⇌ CoA + acetyl AMP in the intracellular. acetyl adenylate:CoA acetyltransferase (EC 6.2.1.1), encoded by SSON_4250.
- acetyl phosphate(2-) + phosphate ⇌ diphosphate(3-) + acetate in the intracellular. diphosphate:acetate phosphotransferase (EC 2.7.2.12), encoded by SSON_2353.
- H2O + acetyl phosphate(2-) ⇌ H(+) + acetate + phosphate in the intracellular. Acetyl phosphate phosphohydrolase (EC 3.6.1.7), encoded by SSON_0973.
- CoA + acetate + ATP ⇌ acetyl-CoA(4-) + ADP + phosphate in the intracellular. Acetate:CoA ligase (ADP-forming) (EC 6.2.1.13), encoded by SSON_4250.
- H2O + acetyl-CoA(4-) + 3-methyl-2-oxobutanoate ⇌ H(+) + CoA + (2S)-2-isopropylmalate(2-) in the intracellular. acetyl-CoA:3-methyl-2-oxobutanoate C-acetyltransferase (thioester-hydrolysing, carboxymethyl-forming) (EC 2.3.3.13, 4.1.3.12), encoded by SSON_0081 or MetaCyc_GJJF_81_MONOMER.
- CoA + acetyl phosphate(2-) ⇌ acetyl-CoA(4-) + phosphate in the intracellular. acetyl-CoA:phosphate acetyltransferase (EC 2.3.1.8), encoded by SSON_2354 or SSON_2538 or MetaCyc_GJJF_2533_MONOMER or MetaCyc_GJJF_2350_MONOMER.
- CoA + pyruvate ⇌ acetyl-CoA(4-) + formate in the intracellular. Acetyl-CoA:formate C-acetyltransferase (EC 1.97.1.4, 2.3.1.54), encoded by SSON_0805 or SSON_0904 or SSON_3271 or SSON_0122 or SSON_0123 or SSON_0124 or MetaCyc_GJJF_802_MONOMER or MetaCyc_GJJF_901_MONOMER or MetaCyc_GJJF_3266_MONOMER.
- H2O + acetyl-CoA(4-) + glyoxylate ⇌ H(+) + CoA + (S)-malate in the intracellular. acetyl-CoA:glyoxylate C-acetyltransferase (thioester-hydrolysing, carboxymethyl-forming) (EC 2.3.3.9, 4.1.3.2), encoded by SSON_4186 or MetaCyc_GJJF_4181_MONOMER.
- H(+) + oxaloacetate + NADPH ⇌ NADP(+) + (S)-malate in the intracellular. (S)-malate:NADP+ oxidoreductase (EC 1.1.1.299, 1.1.1.82), encoded by SSON_3378 or MetaCyc_GJJF_1641_MONOMER.
- H(+) + malonyl-CoA(5-) + ADP + phosphate ⇌ acetyl-CoA(4-) + ATP + bicarbonate in the intracellular. Acetyl-CoA:carbon-dioxide ligase (ADP-forming) (EC 6.4.1.2), encoded by SSON_0197 or SSON_2374 or SSON_3396 or SSON_3397.
- H(+) + CO(2) + reduced ferredoxin + acetyl-CoA(4-) ⇌ CoA + oxidized ferredoxin + pyruvate in the intracellular. pyruvate:ferredoxin 2-oxidoreductase (CoA-acetylating) (EC 1.2.7.-, 1.2.7.1), encoded by SSON_0122 or SSON_0123 or SSON_0124 or SSON_0805 or SSON_0904 or SSON_3271 or SSON_1747.
- pyruvate + ATP ⇌ H(+) + ADP + phosphoenolpyruvate in the intracellular. ATP:pyruvate 2-O-phosphotransferase (EC 2.7.1.40), encoded by SSON_1294 or SSON_1480 or SSON_2600 or SSON_1457 or MetaCyc_GJJF_1290_MONOMER or MetaCyc_GJJF_1476_MONOMER.
- H2O + pyruvate + ATP ⇌ 2 H(+) + AMP + phosphoenolpyruvate + phosphate in the intracellular. ATP:pyruvate,water phosphotransferase (EC 2.7.9.2), encoded by SSON_1457 or SSON_1294 or SSON_1480 or MetaCyc_GJJF_1453_MONOMER.
- pyruvate + ribonucleoside triphosphate ⇌ ribonucleoside diphosphate + phosphoenolpyruvate in the intracellular. NTP:pyruvate O2-phosphotransferase (EC 2.7.1.40), encoded by SSON_1294 or SSON_1480 or SSON_1457.
- H(+) + oxaloacetate + GTP ⇌ CO(2) + GDP(2-) + phosphoenolpyruvate in the intracellular. GTP:oxaloacetate carboxy-lyase (adding GTP;phosphoenolpyruvate-forming) (EC 4.1.1.32), encoded by SSON_3534 or SSON_4129.
- H(+) + CO(2) + phosphoenolpyruvate + IDP ⇌ ITP(3-) + oxaloacetate in the intracellular. ITP:oxaloacetate carboxy-lyase (adding ITP; phosphoenolpyruvate-forming) (EC 4.1.1.32, 4.1.1.49), encoded by SSON_3534 or SSON_4129.
- H(+) + NADH(2-) + pyruvate ⇌ (R)-lactate + NAD(+) in the intracellular. (R)-Lactate:NAD+ oxidoreductase (EC 1.1.1.28), encoded by SSON_1744 or SSON_2190 or MetaCyc_GJJF_1740_MONOMER or MetaCyc_GJJF_2186_MONOMER.
- H(+) + (R)-lactate + glutathione ⇌ (R)-S-lactoylglutathionate(1-) + H2O in the intracellular. (R)-S-Lactoylglutathione hydrolase (EC 3.1.2.6), encoded by SSON_0226 or MetaCyc_GJJF_225_MONOMER.
- methylglyoxal + glutathione ⇌ (R)-S-lactoylglutathionate(1-) in the intracellular. (R)-S-Lactoylglutathione methylglyoxal-lyase (isomerizing) (EC 4.4.1.5), encoded by SSON_1505 or MetaCyc_GJJF_1501_MONOMER.
- H(+) + NADH(2-) + methylglyoxal ⇌ NAD(+) + (R)-lactaldehyde in the intracellular. (R)-Lactaldehyde:NAD+ oxidoreductase (EC 1.1.1.21, 1.1.1.78, 1.1.1.79), encoded by SSON_1042.
- succinate(2-) + Ubiquinone ⇌ Ubiquinol + fumarate(2-) in the intracellular. Succinate:ubiquinone oxidoreductase (EC 1.3.5.1), encoded by SSON_0672 or SSON_0673 or SSON_0674 or SSON_0675 or SSON_4337 or SSON_4338 or SSON_4339 or SSON_4340.

Subsystem: Pyruvate metabolism